One subsystem of Pseudomonas putida GB-1 SEED model (ModelSEED/ProjectNotebooks), a genome-scale metabolic model of Pseudomonas putida: 4 reactions and 14 genes.

1. acetyl-CoA:enzyme N6-(dihydrolipoyl)lysine S-acetyltransferase, EC 2.3.1.12
   Acetyl-CoA + Dihydrolipoamide <-> CoA + S-Acetyldihydrolipoamide  (cytosol)
   Genes: (peg.361) or (peg.593)

2. 2-(alpha-Hydroxyethyl)thiamine diphosphate:lipoamide, EC 1.2.4.1
   Lipoamide + 2-Hydroxyethyl-ThPP <-> TPP + S-Acetyldihydrolipoamide  (cytosol)
   Genes: peg.362

3. pyruvate:thiamin diphosphate acetaldehydetransferase, EC 1.2.4.1
   Pyruvate + TPP + H+ -> CO2 + 2-Hydroxyethyl-ThPP  (cytosol)
   Genes: (peg.362) or (peg.4647 and peg.4648)

4. Acetaldehyde:NAD+ oxidoreductase, EC 1.2.1.3
   H2O + NAD + Acetaldehyde -> NADH + Acetate + 2 H+  (cytosol)
   Genes: (peg.1856) or (peg.2247) or (peg.2457) or (peg.3099) or (peg.3225) or (peg.4083) or (peg.5138) or (peg.5295) or (peg.585)

Genes: peg.362, peg.4647, peg.4648, peg.361, peg.593, peg.1856, peg.2247, peg.2457, peg.3099, peg.3225, peg.4083, peg.5138, peg.5295, peg.585

Subsystem: Pyruvate metabolism II: acetyl-CoA, acetogenesis from pyruvate